Cardiolipin Biosynthesis CL(i-13:0/i-13:0/19:0/i-24:0) (SMP0382577)

Organism: Homo sapiens
Category: Metabolite Pathway / Metabolic

Description:
Cardiolipin (CL) is an important component of the inner mitochondrial membrane where it constitutes about 20% of the total lipid composition. It is essential for the optimal function of numerous enzymes that are involved in mitochondrial energy metabolism (Wikipedia). Cardiolipin biosynthesis occurs mainly in the mitochondria, but there also exists an alternative synthesis route for CDP-diacylglycerol that takes place in the endoplasmic reticulum. This second route may supplement this pathway. All membrane-localized enzymes are coloured dark green in the image. First, dihydroxyacetone phosphate (or glycerone phosphate) from glycolysis is used by the cytosolic enzyme glycerol-3-phosphate dehydrogenase [NAD(+)] to synthesize sn-glycerol 3-phosphate. Second, the mitochondrial outer membrane enzyme glycerol-3-phosphate acyltransferase esterifies an acyl-group to the sn-1 position of sn-glycerol 3-phosphate to form 1-acyl-sn-glycerol 3-phosphate (lysophosphatidic acid or LPA). Third, the enzyme 1-acyl-sn-glycerol-3-phosphate acyltransferase converts LPA into phosphatidic acid (PA or 1,2-diacyl-sn-glycerol 3-phosphate) by esterifying an acyl-group to the sn-2 position of the glycerol backbone. PA is then transferred to the inner mitochondrial membrane to continue cardiolipin synthesis. Fourth, magnesium-dependent phosphatidate cytidylyltransferase catalyzes the conversion of PA into CDP-diacylglycerol. Fifth, CDP-diacylglycerol--glycerol-3-phosphate 3-phosphatidyltransferase synthesizes phosphatidylglycerophosphate (PGP). Sixth, phosphatidylglycerophosphatase and protein-tyrosine phosphatase dephosphorylates PGP to form phosphatidylglycerol (PG). Last, cardiolipin synthase catalyzes the synthesis of cardiolipin by transferring a phosphatidyl group from a second CDP-diacylglycerol to PG. It requires a divalent metal cation cofactor.

Reactions among these elements:
1. Dihydroxyacetone phosphate + NADH => Glycerol 3-phosphate + NAD; catalysed by Glycerol-3-phosphate dehydrogenase [NAD(+)], cytoplasmic (GPD1)
2. Isotridecanoyl-CoA + Glycerol 3-phosphate => Coenzyme A + LysoPA(i-13:0/0:0); catalysed by Glycerol-3-phosphate acyltransferase (GPAM)
3. LysoPA(i-13:0/0:0) + Isotridecanoyl-CoA => PA(i-13:0/i-13:0) + Coenzyme A; catalysed by 1-Acyl-sn-glycerol-3-phosphate acyltransferase epsilon (AGPAT5)
4. Cytidine triphosphate + PA(i-13:0/i-13:0) => Pyrophosphate + CDP-DG(i-13:0/i-13:0); catalysed by Phosphatidate cytidylyltransferase 2 (CDS2)
5. CDP-DG(i-13:0/i-13:0) + Glycerol 3-phosphate => PGP(i-13:0/i-13:0) + Cytidine monophosphate; catalysed by CDP-diacylglycerol--glycerol-3-phosphate 3-phosphatidyltransferase, mitochondrial (PGS1)

Proteins:
Glycerol-3-phosphate dehydrogenase [NAD(+)], cytoplasmic (GPD1, P21695); 1-Acyl-sn-glycerol-3-phosphate acyltransferase epsilon (AGPAT5, Q9NUQ2); Phosphatidate cytidylyltransferase 2 (CDS2, O95674); CDP-diacylglycerol--glycerol-3-phosphate 3-phosphatidyltransferase, mitochondrial (PGS1, Q32NB8); Phosphatidylglycerophosphatase and protein-tyrosine phosphatase 1 (PTPMT1, Q8WUK0); Cardiolipin synthase (CRLS1, Q9UJA2); Glycerol-3-phosphate acyltransferase

Genes in the diagram:
GPAM

Metabolites:
CDP-DG(i-13:0/i-13:0); Coenzyme A; Cytidine monophosphate; Cytidine triphosphate; Dihydroxyacetone phosphate; Glycerol 3-phosphate; Hydrogen Ion; Isotridecanoyl-CoA; LysoPA(i-13:0/0:0); NAD; NADH; PA(i-13:0/i-13:0); PG(16:0/16:0); PGP(i-13:0/i-13:0); Phosphate; Pyrophosphate; Water

References:
PMID 16678169, PMID 21173190, PMID 22409430, PMID 16460752, PMID 24549054, PMID 7772607, PMID 14702039, PMID 17974005